AGORA2 Bacillus cereus VD156: Zeatin biosynthesis
Organism: Bacillus cereus VD156
3 reactions and 3 genes.

- ATP + Dimethylallyl diphosphate + proton <-> Isopentenyladenosine-5-triphosphate + Diphosphate in the cytosol. 2-Isopentenyl-diphosphate:ATP delta2-isopentenyltransferase, encoded by IK7_RS00040 or WP_002180930.1.
- ADP + Dimethylallyl diphosphate + proton <-> Isopnetenyladenosine-5-diphosphate + Diphosphate in the cytosol. 2-Isopentenyl-diphosphate:ADP delta2-isopentenyltransferase, encoded by IK7_RS00040 or WP_002180930.1.
- 2-[(2R,5Z)-2-Carboxy-4-methylthiazol-5(2H)-ylidene]ethyl phosphate <-> 4-Methyl-5-[2-(phosphonooxy)ethyl]-1,3-thiazole-2-carboxylate in the cytosol. Thiazole tautomerase (TenI), encoded by 1053239.3.5190_3.peg.